KBase model GCF_000706685.1, a genome-scale metabolic model of Staphylococcus xylosus: subsystems with one or two reactions
The model file names no subsystems; reactions are grouped by the subsystem or pathway that their identifiers have in BiGG, VMH, KEGG or MetaCyc, so a group may be only a fragment of its pathway.

- H2O + Isochorismate -> Pyruvate + 2,3-Dihydroxy-2,3-dihydrobenzoate in the cytosol. Isochorismate pyruvate-hydrolase (EC 3.3.2.1), encoded by BE24_RS09720.
Subsystem: Biosynthesis of siderophore group nonribosomal peptides

- H2O + Maltose -> 2 D-Glucose in the cytosol. maltose glucohydrolase (EC 3.2.1.20), encoded by BE24_RS04695.
- H2O + Trehalose 6-phosphate <-> D-Glucose + D-glucose-6-phosphate in the cytosol. alpha,alpha-Trehalose-6-phosphate phosphoglucohydrolase (EC 3.2.1.122, 3.2.1.93), encoded by BE24_RS13230.
Subsystem: Starch and sucrose metabolism

- S-Ribosylhomocysteine -> Homocysteine + 4-5-dihydroxy-2-3-pentanedione in the cytosol. S-ribosylhomocysteine lyase (EC 4.4.1.21), encoded by BE24_RS07830.
Subsystem: S-adenosyl-L-methionine cycle I

- Glycerol-3-phosphate + Ubiquinone-8 -> Glycerone-phosphate + Ubiquinol-8 in the cytosol. sn-glycerol 3-phosphate:ubiquinone-8 oxidoreductase (EC 1.1.5.3, 1.1.99.5), encoded by BE24_RS03660.
- Glycerol-3-phosphate + 2-Demethylmenaquinone 8 -> Glycerone-phosphate + 2-Demethylmenaquinol 8 in the cytosol. anaerobic glycerol-3-phosphate dehydrogenase (EC 1.1.5.3, 1.1.99.5), encoded by BE24_RS03660.
Subsystem: glycerol-3-phosphate to cytochrome bo oxidase electron transfer

- H2O + PPi -> 2 Phosphate + H+ in the cytosol. diphosphate phosphohydrolase (EC 3.6.1.1), encoded by BE24_RS07225.
Subsystem: (aminomethyl)phosphonate degradation

- L-Serine + Homocysteine <-> H2O + Cystathionine in the cytosol. L-Serine hydro-lyase (adding homocysteine) (EC 4.2.1.22), encoded by BE24_RS10355.
Subsystem: Methionine Metabolism

- H2S2O3 + O-Acetyl-L-serine + trdrd -> Acetate + H+ + Sulfite + L-Cysteine + trdox in the cytosol. O3-acetyl-L-serine:thiosulfate 2-amino-2-carboxyethyltransferase (reducing, L-cysteine-forming) (EC 2.5.1.47, 2.5.1.49), encoded by BE24_RS06750.
Subsystem: Cysteine Metabolism

- ATP + Acetate <-> ADP + Acetylphosphate in the cytosol. ATP:acetate phosphotransferase (EC 2.7.2.1, 2.7.2.15), encoded by BE24_RS05930.
- Phosphate + Acetyl-CoA <-> CoA + Acetylphosphate in the cytosol. acetyl-CoA:phosphate acetyltransferase (EC 2.3.1.8), encoded by BE24_RS00695 and BE24_RS04750.
Subsystem: Taurine and hypotaurine metabolism

- NADH + O2 + 2 H+ + 1-Hydroxy-2-naphthoate -> H2O + NAD + CO2 + 1,2-Naphthalenediol in the cytosol. 1-hydroxy-2-naphthoate,NADH:oxygen oxidoreductase (2-hydroxylating, decarboxylating) (EC 1.14.13.1, 1.14.13.135), encoded by BE24_RS08635.
Subsystem: Polycyclic aromatic hydrocarbon degradation

- Acetyl-CoA + Spermidine -> CoA + H+ + N1-Acetylspermidine in the cytosol. Spermidine acetyltransferase (EC 2.3.1.57), encoded by BE24_RS05985.
Subsystem: spermine and spermidine degradation I

- H2O + Inositol 1-phosphate -> Phosphate + L-Inositol in the cytosol. 1D-myo-Inositol 1-phosphate phosphohydrolase (EC 3.1.3.25), encoded by BE24_RS02745.
- H2O + Inositol 4-phosphate -> Phosphate + L-Inositol in the cytosol. 1D-myo-Inositol 4-phosphate phosphohydrolase (EC 3.1.3.25), encoded by BE24_RS02745.
Subsystem: Inositol phosphate metabolism

- S-Dihydroorotate + Menaquinone 8 -> Orotate + Menaquinol 8 in the cytosol. dihydroorotic acid (menaquinone-8) (EC 1.3.3.1), encoded by BE24_RS10225.
Subsystem: Purine and Pyrimidine Biosynthesis

- UDP-N-acetyl-D-mannosamine + Undecaprenyl diphospho N-acetyl-glucosamine <-> UDP + N-Acetyl-beta-D-mannosaminyl-1,4-N-acetyl-D- glucosaminyldiphosphoundecaprenol in the cytosol. UDP-N-acetyl-D-mannosamine:N-acetyl-beta-D-glucosaminyldiphosphoundecaprenol beta-1,4-N-acetylmannosaminyltransferase (EC 2.4.1.187), encoded by BE24_RS00900.
Subsystem: poly(ribitol phosphate) wall teichoic acid biosynthesis I (B. subtilis)

- Glycerol [cytosol] <-> Glycerol [extracellular space]. glycerol transport in/out via diffusion reversible, encoded by BE24_RS03650.
Subsystem: glycerol degradation I

- NADH + FMN + 2 H+ -> NAD + FMNH2 in the cytosol. FMNH2:NAD+ oxidoreductase (EC 1.5.1.-, 1.5.1.29, 1.5.1.39), encoded by BE24_RS10530.
Subsystem: Butirosin and neomycin biosynthesis

- Isopentenyldiphosphate + all-trans-Hexaprenyl diphosphate -> PPi + H+ + all-trans-Heptaprenyl diphosphate in the cytosol. trans-hexaprenyltranstransferase (EC 2.5.1.-, 2.5.1.30), encoded by BE24_RS04545 and BE24_RS04555.
Subsystem: Teichoic acid biosynthesis

- Glycerol-3-phosphate + strcoa -> CoA + 1-octadecanoyl-sn-glycerol 3-phosphate in the cytosol. acyl-CoA:sn-glycerol-3-phosphate 1-O-acyltransferase (EC 2.3.1.15), encoded by BE24_RS03905 and BE24_RS03265.
Subsystem: superpathway of phospholipid biosynthesis I (bacteria)

- Sedoheptulose 1,7-bisphosphate <-> Glycerone-phosphate + D-Erythrose4-phosphate in the cytosol. Sedoheptulose 1,7-bisphosphate D-glyceraldehyde-3-phosphate-lyase (EC 4.1.2.-, 4.1.2.13), encoded by BE24_RS07790 or BE24_RS10635.
- D-fructose-6-phosphate + Glyceraldehyde3-phosphate <-> D-Xylulose5-phosphate + D-Erythrose4-phosphate in the cytosol. D-Fructose 6-phosphate:D-glyceraldehyde-3-phosphate glycolaldehyde transferase (EC 2.2.1.1), encoded by BE24_RS03850.
Subsystem: Carbon fixation in photosynthetic organisms

- ATP + NH3 + Undecaprenyl-diphospho-N-acetylmuramoyl-(N-acetylglucosamine)-L-alanyl-D-glutamyl-L-lysyl-D-alanyl-D-alanine -> ADP + Phosphate + H+ + Undecaprenyl-diphospho-N-acetylmuramoyl-(N-acetylglucosamine)-L-alanyl-D-glutaminyl-L-lysyl-D-alanyl-D-alanine in the cytosol. Undecaprenyl-diphospho-N-acetylmuramoyl-(N-acetylglucosamine)- (EC 6.3.1.2), encoded by BE24_RS03700.
Subsystem: Peptidoglycan Metabolism

- H2O + Benzamide -> NH3 + Benzoate in the cytosol. Acylamide aminohydrolase (EC 3.5.1.4), encoded by BE24_RS07335.
- H2O + 4-Nitrophenyl phosphate -> Phosphate + PNP in the cytosol. 4-Nitrophenyl phosphate phosphohydrolase (EC 3.1.3.1, 3.1.3.2, 3.1.3.41), encoded by BE24_RS01170 and BE24_RS08700.
Subsystem: Aminobenzoate degradation

- H+ [extracellular space] + Uridine [extracellular space] <-> H+ [cytosol] + Uridine [cytosol]. Uridine permease, encoded by BE24_RS00020.
Subsystem: Transport, periplasmatic

- ATP + Lipoate <-> PPi + Lipoyl-AMP in the cytosol. ATP:lipoate adenylyltransferase (EC 2.7.7.63), encoded by BE24_RS10765 and BE24_RS02380.
Subsystem: Lipoic acid metabolism

- 2 H+ + 2 O2- -> O2 + H2O2 in the cytosol. Superoxide:superoxide oxidoreductase (EC 1.15.1.1), encoded by BE24_RS04925 or BE24_RS04925.
Subsystem: superoxide radicals degradation

- H2O + GTP -> Formate + H+ + 7,8-Dihydroneopterin 3'-triphosphate in the cytosol. GTP 7,8-8,9-dihydrolase (EC 3.5.4.16), encoded by BE24_RS00545.
- 1-4-Dihydroxy-2-naphthoate + Farnesylfarnesylgeraniol -> CO2 + PPi + 2-Demethylmenaquinol 8 in the cytosol. 1,4-dihydroxy-2-naphthoate octaprenyltransferase (EC 2.5.1.74), no gene assigned.
Subsystem: superpathway of chorismate metabolism

- L-Malate + Ubiquinone-8 -> Oxaloacetate + Ubiquinol-8 in the cytosol. FAD-dependent malate dehydrogenase (EC 1.1.5.4, 1.1.99.16), encoded by BE24_RS08950 and BE24_RS10870.
Subsystem: TCA cycle VII (acetate-producers)

- NADH + O2 + 2 H+ + SALC -> H2O + NAD + CO2 + Catechol in the cytosol. salicylate,NADH:oxygen oxidoreductase (1-hydroxylating, decarboxylating) (EC 1.14.13.1), encoded by BE24_RS08635.
Subsystem: Dioxin degradation

- Isopentenyldiphosphate + Farnesyldiphosphate -> PPi + H+ + trans,trans,cis-Geranylgeranyl diphosphate in the cytosol. Farnesyl diphosphate:Isopentenyl diphosphate farnesyl cistransferase (EC 2.5.1.-), encoded by BE24_RS03425.
Subsystem: rubber biosynthesis

- Phosphoenolpyruvate + Glycerone <-> Pyruvate + Glycerone-phosphate in the cytosol. Phosphoenolpyruvate:glycerone phosphotransferase (EC 2.7.1.121), encoded by BE24_RS00975 or BE24_RS00975 or BE24_RS00970 or BE24_RS00965.
Subsystem: glycerol degradation V

- H2O + Cys-Gly <-> Glycine + L-Cysteine in the cytosol. L-cysteinylglycine dipeptidase (EC 3.4.11.1, 3.4.11.2, 3.4.11.23), encoded by BE24_RS07075 or BE24_RS02010 or BE24_RS04805.
- L-Glutamate + Cys-Gly -> H2O + GSH in the cytosol. glutathione gamma-glutamylaminopeptidase (EC 2.3.2.2, 3.4.19.13), no gene assigned.
Subsystem: Glutathione metabolism

- NADP + L-Idonate <-> NADPH + H+ + 5-Dehydrogluconate in the cytosol. L-Idonate:NADP oxidoreductase (EC 1.1.1.128, 1.1.1.264), encoded by BE24_RS10510.
- NAD + L-Idonate <-> NADH + H+ + 5-Dehydrogluconate in the cytosol. L-Idonate:NAD oxidoreductase (EC 1.1.1.264, 1.1.1.366), encoded by BE24_RS10510.
Subsystem: L-idonate degradation

- NAD + 6-Phospho-D-gluconate <-> NADH + CO2 + D-Ribulose5-phosphate in the cytosol. rxn11040 (EC 1.1.1.343, 1.1.1.44), encoded by BE24_RS04705.
Subsystem: heterolactic fermentation

- ADP [cytosol] + Phosphate [cytosol] + 4 H+ [extracellular space] <-> H2O [cytosol] + ATP [cytosol] + 3 H+ [cytosol]. F(1)-ATPase (EC 3.6.3.14, 7.1.2.2), encoded by BE24_RS07675 and BE24_RS07715 and BE24_RS07695 and BE24_RS07680 and BE24_RS07690 and BE24_RS07685.
Subsystem: ATP biosynthesis

- H2O + Salicin-6P -> D-glucose-6-phosphate + Saligenin in the cytosol. 6-phospho-beta-glucosidase, encoded by BE24_RS11405.
Subsystem: Carbohydrates and related molecules

- S-Adenosyl-L-methionine + UroporphyrinogenIII <-> S-Adenosyl-homocysteine + H+ + Precorrin 1 in the cytosol. S-adenosyl-L-methionine:uroporphyrinogen-III C-methyltransferase (EC 2.1.1.107), encoded by BE24_RS09155 and BE24_RS12335.
- S-Adenosyl-L-methionine + Precorrin 1 <-> S-Adenosyl-homocysteine + Precorrin 2 in the cytosol. S-adenosyl-L-methionine:precorrin-1 C-methyltransferase (EC 2.1.1.107), encoded by BE24_RS09155 and BE24_RS12335.
Subsystem: adenosylcobalamin biosynthesis II (aerobic)

- D-Lactate + Ubiquinone-8 -> Pyruvate + Ubiquinol-8 in the cytosol. D-lactate dehydrogenase (EC 1.1.-.-, 1.1.2.4, 1.1.5.-), encoded by BE24_RS10150.
Subsystem: superpathway of methylglyoxal degradation

- NADH + H+ + Ubiquinone-8 -> NAD + Ubiquinol-8 in the cytosol. dihydronicotinamide adenine dinucleotide-coenzyme Q reductase (EC 1.6.5.2, 1.6.5.3, 1.6.5.9), encoded by (BE24_RS02005 and BE24_RS01990) or BE24_RS12550.
- Succinate + Ubiquinone-8 <-> Fumarate + Ubiquinol-8 in the cytosol. fumarate reductase complex (i.e. FRD, involved in anaerobic respiration, repressed in aerobic respiration) (EC 1.3.5.1, 1.3.99.1), encoded by BE24_RS02910 or (BE24_RS11555 and BE24_RS02905) or (BE24_RS02910 and BE24_RS02915).
Subsystem: aerobic respiration I (cytochrome c)

- Isopentenyldiphosphate + Geranylgeranyl diphosphate -> PPi + H+ + pendp in the cytosol. geranylgeranyl-diphosphate:isopentenyl-diphosphate transtransferase (EC 2.5.1.81), encoded by BE24_RS04545 or BE24_RS04555.
Subsystem: ophiobolin F biosynthesis

- UDP-N-acetylglucosamine + Undecaprenylphosphate <-> UMP + Undecaprenyl diphospho N-acetyl-glucosamine in the cytosol. UDP-N-acetyl-D-glucosamine:undecaprenyl-phosphate N-acetyl-D-glucosamine phosphotransferase (EC 2.7.8.33), encoded by BE24_RS01455.
Subsystem: enterobacterial common antigen biosynthesis

- Isopentenyldiphosphate + pendp -> PPi + H+ + all-trans-Hexaprenyl diphosphate in the cytosol. PPTT (EC 2.5.1.-, 2.5.1.33), encoded by BE24_RS04545 or BE24_RS04555.
Subsystem: Quinone Biosynthesis

- Homocysteine + S-Methyl-L-methionine <-> 2 L-Methionine + H+ in the cytosol. S-methylmethionine homocysteine transmethylase (EC 2.1.1.10), encoded by BE24_RS00405.
Subsystem: L-methionine salvage from L-homocysteine

- H2O + Pyruvate + Ubiquinone-8 -> CO2 + Acetate + Ubiquinol-8 in the cytosol. pyruvic (cytochrome b1) dehydrogenase (EC 1.2.2.2, 1.2.5.1), encoded by BE24_RS09965 or BE24_RS09965.
Subsystem: pyruvate to cytochrome bo oxidase electron transfer

- ATP + CoA + ocdca -> PPi + AMP + H+ + strcoa in the cytosol. acyl-coenzyme A ligase (EC 6.2.1.3), encoded by BE24_RS12595 and BE24_RS00620 and BE24_RS12245 and BE24_RS10400 and BE24_RS13530.
- ATP + CoA + Myristic acid -> PPi + AMP + H+ + Myristoyl-CoA in the cytosol. acyl-coenzyme A ligase (EC 6.2.1.3), encoded by BE24_RS12595 and BE24_RS12245 and BE24_RS00620 and BE24_RS10400 and BE24_RS13530.
Subsystem: long-chain fatty acid activation

- Succinate + H+ + Cystathionine <-> L-Cysteine + O-Succinyl-L-homoserine in the cytosol. O-Succinyl-L-homoserine succinate-lyase (adding cysteine) (EC 2.5.1.48), encoded by BE24_RS12310.
Subsystem: Methionine and cysteine metabolism

- NAD + 3-Hydroxyisobutyrate <-> NADH + H+ + 3-Oxo-2-methylpropanoate in the cytosol. 3-Hydroxy-2-methylpropanoate:NAD+ oxidoreductase (EC 1.1.1.31), encoded by BE24_RS10335 and BE24_RS12255 and BE24_RS09405 and BE24_RS08875.
- NAD + 2-Isopropylmalate -> NADH + CO2 + 4MOP in the cytosol. 3-isopropylmalate dehydrogenase, no gene assigned.
Subsystem: Valine, leucine, and isoleucine metabolism

- CO2 + H+ + Succinyl-CoA + Reducedferredoxin <-> CoA + 2-Oxoglutarate + Oxidizedferredoxin in the cytosol. 2-oxoglutarate synthase (rev) (EC 1.2.7.3), encoded by BE24_RS03580 or BE24_RS03585.
Subsystem: Central Metabolism

- Fumarate + FADH2 -> FAD + Succinate + H+ in the cytosol. Succinate:(acceptor) oxidoreductase (EC 1.3.99.1), encoded by (BE24_RS02910 and BE24_RS02915 and BE24_RS02905) or BE24_RS11555.
Subsystem: Carbon fixation pathways in prokaryotes

- NAD + CoA + 2-Oxoglutarate <-> NADH + CO2 + Succinyl-CoA in the cytosol. 2-Oxoglutarate dehydrogenase complex (EC 1.2.1.M9, 1.2.4.2, 1.8.1.4), encoded by BE24_RS04305 or BE24_RS04300.
Subsystem: superpathway of cytosolic glycolysis (plants), pyruvate dehydrogenase and TCA cycle

- H+ [extracellular space] + K+ [cytosol] <-> H+ [cytosol] + K+ [extracellular space]. potassium transport out via proton antiport (EC 2.A.37.-.-), encoded by BE24_RS12685 or BE24_RS02645.
Subsystem: Channel-type facilitator

- H2O + Acrylamide -> NH3 + Acrylate in the cytosol. AMID5 (EC 3.5.1.4), encoded by BE24_RS07335.
Subsystem: Styrene degradation

- AMP + Triphosphate <-> ADP + PPi in the cytosol. adenylate kinase (Inorganic triphosphate), encoded by BE24_RS08255.
Subsystem: Nucleotide Metabolism

- Arsenite [cytosol] <-> Arsenite [extracellular space]. arsenite transporter via uniport, encoded by BE24_RS04290.
Subsystem: arsenic detoxification (mammals)

- S-Dihydroorotate + Ubiquinone-8 -> Orotate + Ubiquinol-8 in the cytosol. (S)-dihydroorotate:quinone oxidoreductase (EC 1.3.3.1, 1.3.5.2), encoded by BE24_RS10225.
Subsystem: superpathway of histidine, purine, and pyrimidine biosynthesis

- K+ [extracellular space] <-> K+ [cytosol]. Potassium uptake (EC 1.A.1.-.-), encoded by BE24_RS12565.
Subsystem: Transport, Outer Membrane Porin

- H2O + Indole-3-acetamide -> NH3 + Indoleacetate in the cytosol. Indole-3-acetamide amidohydrolase (EC 3.5.1.4), encoded by BE24_RS07335.
Subsystem: Tryptophan metabolism

- ATP + Sedoheptulose7-phosphate <-> ADP + H+ + Sedoheptulose 1,7-bisphosphate in the cytosol. ATP:Sedoheptulose 7-phosphate 1-phosphotransferase (EC 2.7.1.11), encoded by BE24_RS05860.
Subsystem: sedoheptulose bisphosphate bypass

- Pyruvate + H+ <-> CO2 + Acetaldehyde in the cytosol. pyruvate carboxy-lyase (acetaldehyde-forming) (EC 4.1.1.1), encoded by BE24_RS10795.
Subsystem: pyruvate fermentation to ethanol II

- NADP + D-glucose-6-phosphate <-> NADPH + H+ + 6-phospho-D-glucono-1-5-lactone in the cytosol. D-glucose-6-phosphate:NADP+ 1-oxidoreductase (EC 1.1.1.363, 1.1.1.49), encoded by BE24_RS04685.
Subsystem: pentose phosphate pathway (oxidative branch) I

- ATP + CoA + octadecenoate <-> PPi + AMP + Octadecenoyl-CoA in the cytosol. fatty-acid--CoA ligase (octadecenoate), encoded by BE24_RS12595 and BE24_RS12245 and BE24_RS00620 and BE24_RS10400 and BE24_RS13530.
Subsystem: Fatty acid activation

- 2-Hydroxymuconate -> 4-Oxalocrotonate in the cytosol. 4-oxalocrotonate tautomerase (EC 5.3.2.-, 5.3.2.6), encoded by BE24_RS03985.
Subsystem: Benzoate degradation

- UDP + Trehalose 6-phosphate -> UDP-glucose + D-glucose-6-phosphate in the cytosol. UDPglucose:D-glucose-6-phosphate 1-alpha-D-glucosyltransferase (EC 2.4.1.15), no gene assigned.
Subsystem: trehalose biosynthesis I

- 6 H2O + 13 NADP + 8 CoA + 7 CO2 + hexadecenoate -> 13 NADPH + Acetyl-CoA + 19 H+ + 7 Malonyl-CoA in the cytosol. b-ketoacyl synthetase (n-C16:1), no gene assigned.
Subsystem: Fatty acid synthesis

- 7 NADH + PPi + AMP + 8 Acetyl-CoA + 2 H+ + 6 FADH2 -> 7 H2O + ATP + 7 NAD + 8 CoA + 6 FAD + hexadecenoate in the cytosol. Fatty acid oxidation (n-C16:1), no gene assigned.
Subsystem: Fatty Acid Metabolism

- Pyruvate + L-Aspartate4-semialdehyde -> 2 H2O + H+ + Dihydrodipicolinate in the cytosol. L-Aspartate-4-semialdehyde hydro-lyase (adding pyruvate and cyclizing) (EC 4.2.1.52), no gene assigned.
Subsystem: L-lysine biosynthesis I